Organism: Homo sapiens
Category: Metabolite Pathway / Metabolic

## Summary
A triglyceride (TG, triacylglycerol, TAG, or triacylglyceride) is an ester derived from glycerol and three fatty acids. Triglycerides are the main constituents of body fat in humans and other animals, as well as vegetable fat. They are also present in the blood to enable the bidirectional transference of adipose fat and blood glucose from the liver, and are a major component of human skin oils. (Wikipedia) De novo biosynthesis of triglycerides is also known as the phosphatidic acid pathway, and it is mainly associated with the liver and adipose tissue. All membrane-localized enzymes are coloured dark green in the image. First, dihydroxyacetone phosphate (or glycerone phosphate) from glycolysis is used by the cytosolic enzyme glycerol-3-phosphate dehydrogenase [NAD(+)] to synthesize sn-glycerol 3-phosphate. Second, the mitochondrial outer membrane enzyme glycerol-3-phosphate acyltransferase esterifies an acyl-group to the sn-1 position of sn-glycerol 3-phosphate to form 1-acyl-sn-glycerol 3-phosphate (lysophosphatidic acid or LPA). The next three steps are localized to the endoplasmic reticulum membrane. The enzyme 1-acyl-sn-glycerol-3-phosphate acyltransferase converts LPA into phosphatidic acid (1,2-diacyl-sn-glycerol 3-phosphate) by esterifying an acyl-group to the sn-2 position of the glycerol backbone. Next, magnesium-dependent phosphatidate phosphatase catalyzes the conversion of phosphatidic acid into diacylglycerol. Last, the enzyme diacylglycerol O-acyltransferase synthesizes triacylglycerol from diacylglycerol and a fatty acyl-CoA.

## Steps
1. NADH + Dihydroxyacetone phosphate + Hydrogen Ion => NAD + Glycerol 3-phosphate; catalysed by Glycerol-3-phosphate dehydrogenase [NAD(+)], cytoplasmic (GPD1)
2. Anteisopentacosanoyl-CoA + Glycerol 3-phosphate => Coenzyme A + LPA(a-25:0/0:0); catalysed by Glycerol-3-phosphate acyltransferase 1, mitochondrial (GPAM)
3. LPA(a-25:0/0:0) + Decanoyl-CoA => Coenzyme A + PA(a-25:0/10:0); catalysed by 1-acyl-sn-glycerol-3-phosphate acyltransferase alpha (AGPAT1)
4. Water + PA(a-25:0/10:0) => DG(a-25:0/10:0/0:0) + Phosphate; catalysed by Phosphatidate phosphatase LPIN1 (LPIN1)
5. DG(a-25:0/10:0/0:0) + Isooctadecanoyl-CoA => Coenzyme A + TG(a-25:0/10:0/i-18:0); catalysed by Diacylglycerol O-acyltransferase 1 (DGAT1)

## Linked pathways
Glycolysis via Dihydroxyacetone phosphate

## Proteins
Glycerol-3-phosphate acyltransferase 1, mitochondrial (GPAM, Q9HCL2); Glycerol-3-phosphate dehydrogenase [NAD(+)], cytoplasmic (GPD1, P21695); 1-acyl-sn-glycerol-3-phosphate acyltransferase alpha (AGPAT1, Q99943); Diacylglycerol O-acyltransferase 1 (DGAT1, O75907); Phosphatidate phosphatase LPIN1 (LPIN1, Q14693)

## Metabolites
Anteisopentacosanoyl-CoA; Coenzyme A; DG(a-25:0/10:0/0:0); Decanoyl-CoA; Dihydroxyacetone phosphate; Glycerol 3-phosphate; Hydrogen Ion; Isooctadecanoyl-CoA; LPA(a-25:0/0:0); NAD; NADH; PA(a-25:0/10:0); Phosphate; TG(a-25:0/10:0/i-18:0); Water

## References
PMID 18238778, PMID 21873652, PMID 16214399, PMID 8944226, PMID 24549054, PMID 7772607, PMID 14702039, PMID 17974005

Pathway: De Novo Triacylglycerol Biosynthesis TG(a-25:0/10:0/i-18:0) (SMP0038758, PW039662)